One subsystem of 1224745.3 (emmamglass/PATHGENN), a genome-scale metabolic model of Clostridioides difficile BJ08: 7 reactions and 12 genes.
The model file names no subsystems; reactions are grouped by the subsystem or pathway that their identifiers have in BiGG, VMH, KEGG or MetaCyc, so a group may be only a fragment of its pathway.
The model names genes by KEGG entries, such as cdc:CD196_2070. These are probably homologs, not this organism's own genes.

reaction | equation | compartment | EC | gene rule | PMID
D-Glyceraldehyde:Nad+ Oxidoreductase | D-Glyceraldehyde + H2O + NAD -> Glycerate + NADH + 2 H+ | cytosol | 1.2.1.3 | cdc:CD196_2070 | -
Monoacylglycerol Acylhydrolase | Glyceride + H2O <-> Carboxylic acid + H+ + Glycerol | cytosol | 3.1.1.23, 3.1.1.79 | pob:LPB03_09055 | -
ATP:glycerol 3-phosphotransferase | Glycerol + ATP <-> Glycerol-3-phosphate + ADP + H+ | cytosol | 2.7.1.30 | cdf:CD630_07410 or cdc:CD196_1250 | -
Acyl-Coa:1,2-Diacyl-Sn-Glycerol O-Acyltransferase | Triglyceride + CoA <-> Acyl-CoA + 1,2-Diacyl-sn-glycerol | cytosol | 2.3.1.20 | sals:SLNWT_5536 | -
UDPglucose:1,2-diacylglycerol 3-D-glucosyltransferase | 1,2-Diacyl-sn-glycerol + UDP-glucose <-> Glcbeta1->3acyl2Gro + UDP | cytosol | 2.4.1.157, 2.4.1.336 | tnr:Thena_0183 or mpz:Marpi_0366 or cdc:CD196_1208 or tur:AT726_09390 | -
Diglucosyl diacylglycerol synthase | UDP-glucose + Glcbeta1->3acyl2Gro <-> Diglucosyl-diacylglycerol + UDP | cytosol | 2.4.1.-, 2.4.1.315 | cdc:CD196_1208 or tur:AT726_09390 | -
ATP:1,2-diacylglycerol 3-phosphotransferase | ATP + 1,2-Diacyl-sn-glycerol <-> ADP + H+ + 1,2-diacyl-sn-glycerol 3-phosphate | cytosol | 2.7.1.107 | cdf:CD630_24390 or pdc:CDIF630_02283 or apr:Apre_0330 | -

Genes: cdf:CD630_07410, cdc:CD196_1250, cdc:CD196_2070, pob:LPB03_09055, tnr:Thena_0183, mpz:Marpi_0366, cdc:CD196_1208, tur:AT726_09390, cdf:CD630_24390, pdc:CDIF630_02283, apr:Apre_0330, sals:SLNWT_5536

Subsystem: Glycerolipid metabolism